One subsystem of EMBL GEMs Nigerium massiliense SIT5, a genome-scale metabolic model of Nigerium massiliense SIT5: 13 reactions and 14 genes.
The model file names no subsystems; reactions are grouped by the subsystem or pathway that their identifiers have in BiGG, VMH, KEGG or MetaCyc, so a group may be only a fragment of its pathway.

1. Aspartate kinase, EC 2.7.2.4
   L-Aspartate + ATP <-> 4-Phospho-L-aspartate + ADP  (cytosol)
   Genes: WP_040162398.1

2. Aspartate-semialdehyde dehydrogenase, EC 1.2.1.11
   L-Aspartate 4-semialdehyde + NADP+ + Phosphate <-> 4-Phospho-L-aspartate + H+ + NADPH  (cytosol)
   Genes: WP_040158650.1

3. L-allo-threonine dehydrogenase, EC 1.1.1.381
   L-Allo-threonine + NADP+ <-> L-2-Amino-3-oxobutanoate + H+ + NADPH  (cytosol)
   Genes: WP_040158595.1

4. Homoserine dehydrogenase (NADPH), EC 1.1.1.3
   L-Homoserine + NADP+ <-> L-Aspartate 4-semialdehyde + H+ + NADPH  (cytosol)
   Genes: WP_040162542.1

5. Dihydrodipicolinate synthase
   L-Aspartate 4-semialdehyde + Pyruvate -> 2,3-Dihydrodipicolinate + H+ + 2 H2O  (cytosol)
   Genes: WP_040161918.1

6. Dihydrodipicolinate reductase (NADPH), EC 1.3.1.26
   2,3-Dihydrodipicolinate + H+ + NADPH -> NADP+ + 2,3,4,5-Tetrahydrodipicolinate  (cytosol)
   Genes: WP_040157473.1

7. Tetrahydrodipicolinate succinylase, EC 2.3.1.117
   H2O + Succinyl-CoA + 2,3,4,5-Tetrahydrodipicolinate -> CoA + N-Succinyl-2-L-amino-6-oxoheptanedioate  (cytosol)
   Genes: WP_040161934.1

8. Succinyldiaminopimelate transaminase, EC 2.6.1.17
   2-Oxoglutarate + N-Succinyl-LL-2,6-diaminoheptanedioate <-> L-Glutamate + N-Succinyl-2-L-amino-6-oxoheptanedioate  (cytosol)
   Genes: WP_040161940.1

9. Homoserine kinase, EC 2.7.1.39
   ATP + L-Homoserine -> ADP + H+ + O-Phospho-L-homoserine  (cytosol)

10. Threonine synthase, EC 4.2.3.1
   H2O + O-Phospho-L-homoserine -> Phosphate + L-Threonine  (cytosol)
   Genes: WP_040158195.1

11. Succinyl-diaminopimelate desuccinylase, EC 3.5.1.18
   H2O + N-Succinyl-LL-2,6-diaminoheptanedioate -> LL-2,6-Diaminoheptanedioate + Succinate  (cytosol)
   Genes: WP_040158715.1 or WP_040159115.1 or WP_040161931.1

12. Diaminopimelate epimerase, EC 5.1.1.7
   LL-2,6-Diaminoheptanedioate <-> Meso-2,6-Diaminoheptanedioate  (cytosol)
   Genes: WP_040160950.1

13. Diaminopimelate decarboxylase, EC 4.1.1.20
   Meso-2,6-Diaminoheptanedioate + H+ -> CO2 + L-Lysine  (cytosol)
   Genes: WP_040160406.1

Subsystem: Threonine and Lysine Metabolism